MAGs_co_1157 (ParkinsonLab/ChickenGIT_modeling): L-asparagine biosynthesis III (tRNA-dependent)
Organism: an organism or community that the file does not name
5 reactions and 3 genes.

- H2O + L-Glutamine → NH3 + L-Glutamate in the cytosol. L-Glutamine amidohydrolase (EC 3.5.1.38, 3.5.1.2), no gene assigned.
- H2O + D-Glutamine → NH3 + D-Glutamate in the cytosol. D-Glutamine amidohydrolase (EC 3.5.1.38, 3.5.1.2), no gene assigned.
- ATP + L-Aspartate + tRNA(Asp) ⇌ PPi + H+ + AMP + L-Aspartyl-tRNA(Asp) in the cytosol. L-Aspartate:tRNA(Asp) ligase (AMP-forming) (EC 6.1.1.23), encoded by MAGs_co_1157_fna5_89403_88432.
- ATP + L-Aspartate + tRNA(Asn) → PPi + H+ + AMP + Asp-tRNA(Asn) in the cytosol. L-Aspartate:tRNAAsn ligase (AMP-forming) (EC 6.1.1.23), encoded by MAGs_co_1157_fna5_89403_88432.
- 2 H2O + ATP + L-Glutamine + Asp-tRNA(Asn) → Phosphate + 2 H+ + ADP + L-Glutamate + tRNA(Asn) + L-Asparagine in the cytosol. asparaginyl-tRNA synthase (glutamine-hydrolysing) (EC 6.3.5.6), encoded by MAGs_co_1157_fna6_31511_30102 and MAGs_co_1157_fna6_32741_31557.